One subsystem of irreversible_cochliobolus_maize_leaf_community (niazchebuet/mazie_CH), a genome-scale metabolic model of an organism or community that the file does not name: 40 reactions and 23 genes.
The model file names no subsystems; reactions are grouped by the subsystem or pathway that their identifiers have in BiGG, VMH, KEGG or MetaCyc, so a group may be only a fragment of its pathway.

1. GTP 8,9-hydrolase
   H2O + GTP => Formamidopyrimidine Nucleoside Triphosphate  (mitochondrion)
   Genes: GRMZM2G062420

2. formamidopyrimidine nucleoside triphosphate amidohydrolase
   H2O + Formamidopyrimidine Nucleoside Triphosphate => 2,5-Diaminopyrimidine Nucleoside Triphosphate + Carboxyl-Group  (mitochondrion)
   Genes: GRMZM2G062420

3. 2,5-Diaminopyrimidine nucleoside triphosphate mutase
   2,5-Diaminopyrimidine Nucleoside Triphosphate => 2,5-Diamino-6-(5'-Triphosphoryl-3',4'-Trihydroxy-2'-Oxopentyl)-Amino-4-Oxopyrimidine  (mitochondrion)
   Genes: GRMZM2G062420

4. GTP 8,9-hydrolase
   H2O + GTP => Formamidopyrimidine Nucleoside Triphosphate  (compartment p)
   Genes: GRMZM2G062420

5. formamidopyrimidine nucleoside triphosphate amidohydrolase
   H2O + Formamidopyrimidine Nucleoside Triphosphate => 2,5-Diaminopyrimidine Nucleoside Triphosphate + Carboxyl-Group  (compartment p)
   Genes: GRMZM2G062420

6. 2,5-Diaminopyrimidine nucleoside triphosphate mutase
   2,5-Diaminopyrimidine Nucleoside Triphosphate => 2,5-Diamino-6-(5'-Triphosphoryl-3',4'-Trihydroxy-2'-Oxopentyl)-Amino-4-Oxopyrimidine  (compartment p)
   Genes: GRMZM2G062420

7. GTP 8,9-hydrolase
   H2O + GTP => Formamidopyrimidine Nucleoside Triphosphate  (compartment x)
   Genes: GRMZM2G062420

8. formamidopyrimidine nucleoside triphosphate amidohydrolase
   H2O + Formamidopyrimidine Nucleoside Triphosphate => 2,5-Diaminopyrimidine Nucleoside Triphosphate + Carboxyl-Group  (compartment x)
   Genes: GRMZM2G062420

9. 2,5-Diaminopyrimidine nucleoside triphosphate mutase
   2,5-Diaminopyrimidine Nucleoside Triphosphate => 2,5-Diamino-6-(5'-Triphosphoryl-3',4'-Trihydroxy-2'-Oxopentyl)-Amino-4-Oxopyrimidine  (compartment x)
   Genes: GRMZM2G062420

10. GTP 8,9-hydrolase
   H2O + GTP => Formamidopyrimidine Nucleoside Triphosphate  (nucleus)
   Genes: GRMZM2G062420

11. formamidopyrimidine nucleoside triphosphate amidohydrolase
   H2O + Formamidopyrimidine Nucleoside Triphosphate => 2,5-Diaminopyrimidine Nucleoside Triphosphate + Carboxyl-Group  (nucleus)
   Genes: GRMZM2G062420

12. 2,5-Diaminopyrimidine nucleoside triphosphate mutase
   2,5-Diaminopyrimidine Nucleoside Triphosphate => 2,5-Diamino-6-(5'-Triphosphoryl-3',4'-Trihydroxy-2'-Oxopentyl)-Amino-4-Oxopyrimidine  (nucleus)
   Genes: GRMZM2G062420

13. GTP 8,9-hydrolase
   H2O + GTP => Formamidopyrimidine Nucleoside Triphosphate  (q)
   Genes: GRMZM2G062420

14. formamidopyrimidine nucleoside triphosphate amidohydrolase
   H2O + Formamidopyrimidine Nucleoside Triphosphate => 2,5-Diaminopyrimidine Nucleoside Triphosphate + Carboxyl-Group  (q)
   Genes: GRMZM2G062420

15. 2,5-Diaminopyrimidine nucleoside triphosphate mutase
   2,5-Diaminopyrimidine Nucleoside Triphosphate => 2,5-Diamino-6-(5'-Triphosphoryl-3',4'-Trihydroxy-2'-Oxopentyl)-Amino-4-Oxopyrimidine  (q)
   Genes: GRMZM2G062420

16. chorismate L-glutamine aminotransferase
   Gln + Chorismate => 4-Amino-4-Deoxychorismate + Glt  (compartment p)
   Genes: GRMZM2G416386

17. 7,8-dihydropteroate L-glutamate ligase (ADP-forming)
   7-8-Dihydropteroate + ATP + Glt => Orthophosphate + ADP + Dihydrofolate  (compartment p)
   Genes: GRMZM2G304915 or GRMZM2G169481

18. 4-amino-4-deoxychorismate pyruvate-lyase
   4-Amino-4-Deoxychorismate => Pyruvate + 4-Aminobenzoate  (compartment p)
   Genes: GRMZM2G069596

19. 2-amino-4-hydroxy-6-hydroxymethyl-7,8-dihydropteridine-diphosphate 4-aminobenzoate 2-amino-4-hydroxydihydropteridine-6-methenyltransferase
   2-Amino-7,8-Dihydro-4-Hydroxy-6-(Diphosphooxymethyl)Pteridine + 4-Aminobenzoate => Diphosphate + 7-8-Dihydropteroate  (compartment p)
   Genes: GRMZM2G095806

20. chorismate L-glutamine aminotransferase
   Gln + Chorismate => 4-Amino-4-Deoxychorismate + Glt  (q)
   Genes: GRMZM2G416386

21. 7,8-dihydropteroate L-glutamate ligase (ADP-forming)
   7-8-Dihydropteroate + ATP + Glt => Orthophosphate + ADP + Dihydrofolate  (q)
   Genes: GRMZM2G304915 or GRMZM2G169481

22. 4-amino-4-deoxychorismate pyruvate-lyase
   4-Amino-4-Deoxychorismate => Pyruvate + 4-Aminobenzoate  (q)
   Genes: GRMZM2G069596

23. 2-amino-4-hydroxy-6-hydroxymethyl-7,8-dihydropteridine-diphosphate 4-aminobenzoate 2-amino-4-hydroxydihydropteridine-6-methenyltransferase
   2-Amino-7,8-Dihydro-4-Hydroxy-6-(Diphosphooxymethyl)Pteridine + 4-Aminobenzoate => Diphosphate + 7-8-Dihydropteroate  (q)
   Genes: GRMZM2G095806

24. ATP 2-amino-4-hydroxy-6-hydroxymethyl-7,8-dihydropteridine 6'-pyrophosphotransferase
   2-Amino-4-Hydroxy-6-Hydroxymethyl-7,8-Dihydropteridine + ATP => AMP + 2-Amino-7,8-Dihydro-4-Hydroxy-6-(Diphosphooxymethyl)Pteridine  (nucleus)
   Genes: GRMZM2G095806

25. 2-amino-4-hydroxy-6-hydroxymethyl-7,8-dihydropteridine-diphosphate 4-aminobenzoate 2-amino-4-hydroxydihydropteridine-6-methenyltransferase
   4-Aminobenzoate + 2-Amino-7,8-Dihydro-4-Hydroxy-6-(Diphosphooxymethyl)Pteridine => Diphosphate + 7-8-Dihydropteroate  (nucleus)
   Genes: GRMZM2G095806

26. 7,8-dihydropteroate L-glutamate ligase (ADP-forming)
   7-8-Dihydropteroate + ATP + Glt => ADP + Orthophosphate + Dihydrofolate  (nucleus)
   Genes: GRMZM2G304915 or GRMZM2G169481

27. Tetrahydrofolyl-[Glu](n) L-glutamate gamma-ligase (ADP-forming)
   10 ATP + 10 Glt + Tetrahydrofolate => 10 ADP + 10 Orthophosphate + Tetrahydrofolyl-[Glu](N)  (nucleus)

28. tetrahydropteroyl-poly-gamma-glutamate gamma-glutamylhydrolase
   Tetrahydrofolyl-[Glu](N) + 10 H2O => Tetrahydrofolate + 10 Glt  (compartment w)
   Genes: ACG46729

29. tetrahydropteroyl-poly-gamma-glutamate gamma-glutamylhydrolase
   Tetrahydrofolyl-[Glu](N) + 10 H2O => 10 Glt + Tetrahydrofolate  (compartment p)
   Genes: ACG46729

30. tetrahydropteroyl-poly-gamma-glutamate gamma-glutamylhydrolase
   Tetrahydrofolyl-[Glu](N) + 10 H2O => 10 Glt + Tetrahydrofolate  (q)
   Genes: ACG46729

31. 2-Amino-4-hydroxy-6-(erythro-1,2,3-trihydroxypropyl) dihydropteridine triphosphate phosphohydrolase (alkaline optimum)
   3 H2O + 7,8-Dihydroneopterin 3'-Triphosphate => 3 Orthophosphate + 2-Amino-4-Hydroxy-6-(D-Erythro-1,2,3-Trihydroxypropyl)-7,8-Dihydropteridine  (q)

32. 2-amino-4-hydroxy-6-(D-erythro-1,2,3-trihydroxypropyl)-7,8-dihydropteridine glycolaldehyde-lyase
   2-Amino-4-Hydroxy-6-(D-Erythro-1,2,3-Trihydroxypropyl)-7,8-Dihydropteridine => 2-Amino-4-Hydroxy-6-Hydroxymethyl-7,8-Dihydropteridine + Glycolaldehyde  (q)
   Genes: GRMZM2G015588

33. ATP 2-amino-4-hydroxy-6-hydroxymethyl-7,8-dihydropteridine 6'-pyrophosphotransferase
   ATP + 2-Amino-4-Hydroxy-6-Hydroxymethyl-7,8-Dihydropteridine => AMP + 2-Amino-7,8-Dihydro-4-Hydroxy-6-(Diphosphooxymethyl)Pteridine  (q)
   Genes: GRMZM2G095806

34. Dihydroneopterin triphosphate pyrophosphatase
   H2O + 7,8-Dihydroneopterin 3'-Triphosphate => Diphosphate + Dihydroneopterin Phosphate  (q)
   Genes: GRMZM2G097605 or GRMZM2G306348 or GRMZM2G097605 or GRMZM2G319573 or GRMZM2G097605 or GRMZM2G026991 or GRMZM2G097605 or GRMZM2G315176 or GRMZM2G097605 or GRMZM2G138041 or GRMZM2G097605 or GRMZM2G055807 or GRMZM2G097605 or GRMZM2G451856 or GRMZM2G097605 or GRMZM2G097106 or GRMZM2G097605 or GRMZM2G100067 or GRMZM2G097605 or GRMZM2G467886 or GRMZM2G097605 or GRMZM2G057394 or GRMZM2G097605 or GRMZM2G146041 or GRMZM2G097605 or GRMZM2G043724 or GRMZM2G097605 or AC194970.5_FG009 or GRMZM2G306348 or GRMZM2G319573 or GRMZM2G306348 or GRMZM2G026991 or GRMZM2G306348 or GRMZM2G315176 or GRMZM2G306348 or GRMZM2G138041 or GRMZM2G306348 or GRMZM2G055807 or GRMZM2G306348 or GRMZM2G451856 or GRMZM2G306348 or GRMZM2G097106 or GRMZM2G306348 or GRMZM2G100067 or GRMZM2G306348 or GRMZM2G467886 or GRMZM2G306348 or GRMZM2G057394 or GRMZM2G306348 or GRMZM2G146041 or GRMZM2G306348 or GRMZM2G043724 or GRMZM2G306348 or AC194970.5_FG009 or GRMZM2G319573 or GRMZM2G026991 or GRMZM2G319573 or GRMZM2G315176 or GRMZM2G319573 or GRMZM2G138041 or GRMZM2G319573 or GRMZM2G055807 or GRMZM2G319573 or GRMZM2G451856 or GRMZM2G319573 or GRMZM2G097106 or GRMZM2G319573 or GRMZM2G100067 or GRMZM2G319573 or GRMZM2G467886 or GRMZM2G319573 or GRMZM2G057394 or GRMZM2G319573 or GRMZM2G146041 or GRMZM2G319573 or GRMZM2G043724 or GRMZM2G319573 or AC194970.5_FG009 or GRMZM2G026991 or GRMZM2G315176 or GRMZM2G026991 or GRMZM2G138041 or GRMZM2G026991 or GRMZM2G055807 or GRMZM2G026991 or GRMZM2G451856 or GRMZM2G026991 or GRMZM2G097106 or GRMZM2G026991 or GRMZM2G100067 or GRMZM2G026991 or GRMZM2G467886 or GRMZM2G026991 or GRMZM2G057394 or GRMZM2G026991 or GRMZM2G146041 or GRMZM2G026991 or GRMZM2G043724 or GRMZM2G026991 or AC194970.5_FG009 or GRMZM2G315176 or GRMZM2G138041 or GRMZM2G315176 or GRMZM2G055807 or GRMZM2G315176 or GRMZM2G451856 or GRMZM2G315176 or GRMZM2G097106 or GRMZM2G315176 or GRMZM2G100067 or GRMZM2G315176 or GRMZM2G467886 or GRMZM2G315176 or GRMZM2G057394 or GRMZM2G315176 or GRMZM2G146041 or GRMZM2G315176 or GRMZM2G043724 or GRMZM2G315176 or AC194970.5_FG009 or GRMZM2G138041 or GRMZM2G055807 or GRMZM2G138041 or GRMZM2G451856 or GRMZM2G138041 or GRMZM2G097106 or GRMZM2G138041 or GRMZM2G100067 or GRMZM2G138041 or GRMZM2G467886 or GRMZM2G138041 or GRMZM2G057394 or GRMZM2G138041 or GRMZM2G146041 or GRMZM2G138041 or GRMZM2G043724 or GRMZM2G138041 or AC194970.5_FG009 or GRMZM2G055807 or GRMZM2G451856 or GRMZM2G055807 or GRMZM2G097106 or GRMZM2G055807 or GRMZM2G100067 or GRMZM2G055807 or GRMZM2G467886 or GRMZM2G055807 or GRMZM2G057394 or GRMZM2G055807 or GRMZM2G146041 or GRMZM2G055807 or GRMZM2G043724 or GRMZM2G055807 or AC194970.5_FG009 or GRMZM2G451856 or GRMZM2G097106 or GRMZM2G451856 or GRMZM2G100067 or GRMZM2G451856 or GRMZM2G467886 or GRMZM2G451856 or GRMZM2G057394 or GRMZM2G451856 or GRMZM2G146041 or GRMZM2G451856 or GRMZM2G043724 or GRMZM2G451856 or AC194970.5_FG009 or GRMZM2G097106 or GRMZM2G100067 or GRMZM2G097106 or GRMZM2G467886 or GRMZM2G097106 or GRMZM2G057394 or GRMZM2G097106 or GRMZM2G146041 or GRMZM2G097106 or GRMZM2G043724 or GRMZM2G097106 or AC194970.5_FG009 or GRMZM2G100067 or GRMZM2G467886 or GRMZM2G100067 or GRMZM2G057394 or GRMZM2G100067 or GRMZM2G146041 or GRMZM2G100067 or GRMZM2G043724 or GRMZM2G100067 or AC194970.5_FG009 or GRMZM2G467886 or GRMZM2G057394 or GRMZM2G467886 or GRMZM2G146041 or GRMZM2G467886 or GRMZM2G043724 or GRMZM2G467886 or AC194970.5_FG009 or GRMZM2G057394 or GRMZM2G146041 or GRMZM2G057394 or GRMZM2G043724 or GRMZM2G057394 or AC194970.5_FG009 or GRMZM2G146041 or GRMZM2G043724 or GRMZM2G146041 or AC194970.5_FG009 or GRMZM2G043724 or AC194970.5_FG009

35. Dihydroneopterin monophosphate dephosphorylase
   Dihydroneopterin Phosphate + H2O => Orthophosphate + 2-Amino-4-Hydroxy-6-(D-Erythro-1,2,3-Trihydroxypropyl)-7,8-Dihydropteridine  (q)
   Genes: GRMZM2G097605 or GRMZM2G306348 or GRMZM2G097605 or GRMZM2G319573 or GRMZM2G097605 or GRMZM2G026991 or GRMZM2G097605 or GRMZM2G315176 or GRMZM2G097605 or GRMZM2G138041 or GRMZM2G097605 or GRMZM2G055807 or GRMZM2G097605 or GRMZM2G451856 or GRMZM2G097605 or GRMZM2G097106 or GRMZM2G097605 or GRMZM2G100067 or GRMZM2G097605 or GRMZM2G467886 or GRMZM2G097605 or GRMZM2G057394 or GRMZM2G097605 or GRMZM2G146041 or GRMZM2G097605 or GRMZM2G043724 or GRMZM2G097605 or AC194970.5_FG009 or GRMZM2G306348 or GRMZM2G319573 or GRMZM2G306348 or GRMZM2G026991 or GRMZM2G306348 or GRMZM2G315176 or GRMZM2G306348 or GRMZM2G138041 or GRMZM2G306348 or GRMZM2G055807 or GRMZM2G306348 or GRMZM2G451856 or GRMZM2G306348 or GRMZM2G097106 or GRMZM2G306348 or GRMZM2G100067 or GRMZM2G306348 or GRMZM2G467886 or GRMZM2G306348 or GRMZM2G057394 or GRMZM2G306348 or GRMZM2G146041 or GRMZM2G306348 or GRMZM2G043724 or GRMZM2G306348 or AC194970.5_FG009 or GRMZM2G319573 or GRMZM2G026991 or GRMZM2G319573 or GRMZM2G315176 or GRMZM2G319573 or GRMZM2G138041 or GRMZM2G319573 or GRMZM2G055807 or GRMZM2G319573 or GRMZM2G451856 or GRMZM2G319573 or GRMZM2G097106 or GRMZM2G319573 or GRMZM2G100067 or GRMZM2G319573 or GRMZM2G467886 or GRMZM2G319573 or GRMZM2G057394 or GRMZM2G319573 or GRMZM2G146041 or GRMZM2G319573 or GRMZM2G043724 or GRMZM2G319573 or AC194970.5_FG009 or GRMZM2G026991 or GRMZM2G315176 or GRMZM2G026991 or GRMZM2G138041 or GRMZM2G026991 or GRMZM2G055807 or GRMZM2G026991 or GRMZM2G451856 or GRMZM2G026991 or GRMZM2G097106 or GRMZM2G026991 or GRMZM2G100067 or GRMZM2G026991 or GRMZM2G467886 or GRMZM2G026991 or GRMZM2G057394 or GRMZM2G026991 or GRMZM2G146041 or GRMZM2G026991 or GRMZM2G043724 or GRMZM2G026991 or AC194970.5_FG009 or GRMZM2G315176 or GRMZM2G138041 or GRMZM2G315176 or GRMZM2G055807 or GRMZM2G315176 or GRMZM2G451856 or GRMZM2G315176 or GRMZM2G097106 or GRMZM2G315176 or GRMZM2G100067 or GRMZM2G315176 or GRMZM2G467886 or GRMZM2G315176 or GRMZM2G057394 or GRMZM2G315176 or GRMZM2G146041 or GRMZM2G315176 or GRMZM2G043724 or GRMZM2G315176 or AC194970.5_FG009 or GRMZM2G138041 or GRMZM2G055807 or GRMZM2G138041 or GRMZM2G451856 or GRMZM2G138041 or GRMZM2G097106 or GRMZM2G138041 or GRMZM2G100067 or GRMZM2G138041 or GRMZM2G467886 or GRMZM2G138041 or GRMZM2G057394 or GRMZM2G138041 or GRMZM2G146041 or GRMZM2G138041 or GRMZM2G043724 or GRMZM2G138041 or AC194970.5_FG009 or GRMZM2G055807 or GRMZM2G451856 or GRMZM2G055807 or GRMZM2G097106 or GRMZM2G055807 or GRMZM2G100067 or GRMZM2G055807 or GRMZM2G467886 or GRMZM2G055807 or GRMZM2G057394 or GRMZM2G055807 or GRMZM2G146041 or GRMZM2G055807 or GRMZM2G043724 or GRMZM2G055807 or AC194970.5_FG009 or GRMZM2G451856 or GRMZM2G097106 or GRMZM2G451856 or GRMZM2G100067 or GRMZM2G451856 or GRMZM2G467886 or GRMZM2G451856 or GRMZM2G057394 or GRMZM2G451856 or GRMZM2G146041 or GRMZM2G451856 or GRMZM2G043724 or GRMZM2G451856 or AC194970.5_FG009 or GRMZM2G097106 or GRMZM2G100067 or GRMZM2G097106 or GRMZM2G467886 or GRMZM2G097106 or GRMZM2G057394 or GRMZM2G097106 or GRMZM2G146041 or GRMZM2G097106 or GRMZM2G043724 or GRMZM2G097106 or AC194970.5_FG009 or GRMZM2G100067 or GRMZM2G467886 or GRMZM2G100067 or GRMZM2G057394 or GRMZM2G100067 or GRMZM2G146041 or GRMZM2G100067 or GRMZM2G043724 or GRMZM2G100067 or AC194970.5_FG009 or GRMZM2G467886 or GRMZM2G057394 or GRMZM2G467886 or GRMZM2G146041 or GRMZM2G467886 or GRMZM2G043724 or GRMZM2G467886 or AC194970.5_FG009 or GRMZM2G057394 or GRMZM2G146041 or GRMZM2G057394 or GRMZM2G043724 or GRMZM2G057394 or AC194970.5_FG009 or GRMZM2G146041 or GRMZM2G043724 or GRMZM2G146041 or AC194970.5_FG009 or GRMZM2G043724 or AC194970.5_FG009

36. 2-Amino-4-hydroxy-6-(erythro-1,2,3-trihydroxypropyl) dihydropteridine triphosphate hydrolase
   7,8-Dihydroneopterin 3'-Triphosphate + H2O => 2,5-Diamino-6-(5'-Triphosphoryl-3',4'-Trihydroxy-2'-Oxopentyl)-Amino-4-Oxopyrimidine  (mitochondrion)
   Genes: GRMZM2G062420

37. 2-Amino-4-hydroxy-6-(erythro-1,2,3-trihydroxypropyl) dihydropteridine triphosphate hydrolase
   7,8-Dihydroneopterin 3'-Triphosphate + H2O => 2,5-Diamino-6-(5'-Triphosphoryl-3',4'-Trihydroxy-2'-Oxopentyl)-Amino-4-Oxopyrimidine  (compartment p)
   Genes: GRMZM2G062420

38. 2-Amino-4-hydroxy-6-(erythro-1,2,3-trihydroxypropyl) dihydropteridine triphosphate hydrolase
   7,8-Dihydroneopterin 3'-Triphosphate + H2O => 2,5-Diamino-6-(5'-Triphosphoryl-3',4'-Trihydroxy-2'-Oxopentyl)-Amino-4-Oxopyrimidine  (compartment x)
   Genes: GRMZM2G062420

39. 2-Amino-4-hydroxy-6-(erythro-1,2,3-trihydroxypropyl) dihydropteridine triphosphate hydrolase
   7,8-Dihydroneopterin 3'-Triphosphate + H2O => 2,5-Diamino-6-(5'-Triphosphoryl-3',4'-Trihydroxy-2'-Oxopentyl)-Amino-4-Oxopyrimidine  (nucleus)
   Genes: GRMZM2G062420

40. 2-Amino-4-hydroxy-6-(erythro-1,2,3-trihydroxypropyl) dihydropteridine triphosphate hydrolase
   H2O + 7,8-Dihydroneopterin 3'-Triphosphate => 2,5-Diamino-6-(5'-Triphosphoryl-3',4'-Trihydroxy-2'-Oxopentyl)-Amino-4-Oxopyrimidine  (q)
   Genes: GRMZM2G062420

Subsystem: Folate biosynthesis